One subsystem of 1263002.0 (lanl/friendlyNets), a genome-scale metabolic model of Firmicutes bacterium CAG:124: 16 reactions and 19 genes.
The model file names no subsystems; reactions are grouped by the subsystem or pathway that their identifiers have in BiGG, VMH, KEGG or MetaCyc, so a group may be only a fragment of its pathway.

1. Carbon-dioxide:ammonia ligase (ADP-forming,carbamate-phosphorylating), EC 6.3.4.16, 6.3.4.16-
   H2O + 2 ATP + CO2 + NH3 => Carbamoylphosphate + 2 ADP + Phosphate + 3 H+  (cytosol)
   Genes: CCY39572.1

2. L-Alanine:NAD+ oxidoreductase (deaminating), EC 1.4.1.1
   H2O + NAD + L-Alanine <=> NADH + NH3 + Pyruvate + H+  (cytosol)
   Genes: CCY42603.1

3. L-Alanine:2-oxoglutarate aminotransferase, EC 2.6.1.2
   2-Oxoglutarate + L-Alanine <=> Pyruvate + L-Glutamate  (cytosol)
   Genes: CCY39573.1 or CCY40638.1

4. L-glutamine:D-fructose-6-phosphate isomerase (deaminating), EC 2.6.1.16
   L-Glutamine + D-fructose-6-phosphate <=> L-Glutamate + D-Glucosamine phosphate  (cytosol)
   Genes: CCY41960.1

5. L-Glutamate:ammonia ligase (ADP-forming), EC 6.3.1.2
   ATP + NH3 + L-Glutamate => ADP + Phosphate + L-Glutamine + H+  (cytosol)
   Genes: CCY39673.1

6. L-aspartate:L-glutamine amido-ligase (AMP-forming), EC 6.3.5.4
   L-Glutamine + H2O + ATP + L-Aspartate => L-Asparagine + PPi + AMP + L-Glutamate + 2 H+  (cytosol)
   Genes: CCY39770.1

7. L-Glutamate:NADP+ oxidoreductase (deaminating), EC 1.4.1.3, 1.4.1.4
   H2O + NADP + L-Glutamate <=> NADPH + NH3 + 2-Oxoglutarate + H+  (cytosol)
   Genes: CCY42036.1 or CCY41470.1 or CCY41473.1

8. L-Aspartate:2-oxoglutarate aminotransferase, EC 2.6.1.1
   2-Oxoglutarate + L-Aspartate <=> L-Glutamate + Oxaloacetate  (cytosol)
   Genes: CCY40305.1 or CCY39691.1

9. L-Glutamate:NADP+ oxidoreductase (transaminating), EC 1.4.1.13
   NADP + 2 L-Glutamate <=> NADPH + 2-Oxoglutarate + L-Glutamine + H+  (cytosol)
   Genes: CCY41473.1 and CCY41470.1

10. L-Glutamine amidohydrolase, EC 3.5.1.2, 3.5.1.38, 6.3.5.4
   H2O + L-Glutamine => NH3 + L-Glutamate  (cytosol)
   Genes: CCY43385.1

11. L-Asparagine amidohydrolase, EC 3.5.1.1, 3.5.1.38
   H2O + L-Asparagine => NH3 + L-Aspartate  (cytosol)
   Genes: CCY43901.1

12. L-Aspartic acid:oxygen oxidoreductase (deaminating), EC 1.4.3.16, 1.4.3.2
   O2 + H2O + L-Aspartate => NH3 + H2O2 + Oxaloacetate  (cytosol)
   Genes: CCY39935.1

13. L-Aspartate:ammonia ligase (AMP-forming), EC 6.3.1.1, 6.3.5.4
   ATP + NH3 + L-Aspartate => PPi + AMP + 2 H+ + L-Asparagine  (cytosol)
   Genes: CCY41876.1

14. aspartate racemase, EC 5.1.1.13
   L-Aspartate <=> D-Aspartate  (cytosol)
   Genes: CCY40109.1

15. L-Citrulline:L-aspartate ligase (AMP-forming), EC 6.3.4.5
   Citrulline + ATP + L-Aspartate => PPi + AMP + 2 H+ + L-Argininosuccinate  (cytosol)
   Genes: CCY41686.1

16. 2-(Nomega-L-arginino)succinate arginine-lyase (fumarate-forming), EC 4.3.2.1
   L-Argininosuccinate <=> L-Arginine + Fumarate  (cytosol)
   Genes: CCY41687.1

Genes: CCY39935.1, CCY39770.1, CCY39573.1, CCY40638.1, CCY41687.1, CCY41876.1, CCY41960.1, CCY40109.1, CCY39673.1, CCY39572.1, CCY43385.1, CCY42036.1, CCY41470.1, CCY41473.1, CCY42603.1, CCY40305.1, CCY39691.1, CCY41686.1, CCY43901.1

Subsystem: Alanine, aspartate and glutamate metabolism